# Pyruvate metabolism - Thermotoga maritima Tma200
KEGG pathway tmx00620
Organism: Thermotoga maritima Tma200 (Prokaryotes > Bacteria > Thermotogota > Thermotoga)
Genes are placed on KEGG's reference pathway by orthology. The organism may not use every step.
Class: Metabolism > Carbohydrate metabolism

Phosphate acetyltransferase-acetate kinase pathway, acetyl-CoA => acetate (module M00579, complete in this genome)
Step 1: Acetyl-CoA <=> Acetyl phosphate. Acetyl-CoA + Orthophosphate <=> CoA + Acetyl phosphate (R00230, EC 2.3.1.8). Catalysed by phosphate acetyltransferase: THMC_1153; putative phosphotransacetylase: THMC_0383.
Step 2: Acetyl phosphate <=> Acetate. ATP + Acetate <=> ADP + Acetyl phosphate (R00315, EC 2.7.2.1). Catalysed by acetate kinase: THMC_0281.

Further reactions
Pyruvate <=> Acetyl-CoA. 2 Reduced ferredoxin + Acetyl-CoA + CO2 + 2 H+ <=> 2 Oxidized ferredoxin + Pyruvate + CoA (R01196, EC 1.2.7.1, 1.2.7.11). Catalysed by pyruvate ferredoxin oxidoreductase alpha subunit: porA (THMC_0013); pyruvate ferredoxin oxidoreductase beta subunit: THMC_0014; pyruvate ferredoxin oxidoreductase delta subunit: THMC_0012; pyruvate ferredoxin oxidoreductase gamma subunit: THMC_0011; 2-oxoglutarate/2-oxoacid ferredoxin oxidoreductase subunit alpha: THMC_0900, THMC_1189, THMC_1801; 2-oxoglutarate/2-oxoacid ferredoxin oxidoreductase subunit beta: THMC_0411, THMC_1190, THMC_1802.
Enzyme N6-(dihydrolipoyl)lysine <=> Enzyme N6-(lipoyl)lysine. Enzyme N6-(dihydrolipoyl)lysine + NAD+ <=> Enzyme N6-(lipoyl)lysine + NADH + H+ (R07618, EC 1.8.1.4). Catalysed by dihydrolipoyl dehydrogenase: THMC_0388.
Pyruvate <=> Phosphoenolpyruvate. ATP + Pyruvate + Orthophosphate <=> AMP + Phosphoenolpyruvate + Diphosphate (R00206, EC 2.7.9.1). Catalysed by pyruvate, orthophosphate dikinase: THMC_0279.
Phosphoenolpyruvate => Pyruvate. ATP + Pyruvate <=> ADP + Phosphoenolpyruvate (R00200, EC 2.7.1.40). Catalysed by pyruvate kinase: THMC_0215.
Acetyl phosphate => Acetate. Acetyl phosphate + H2O <=> Acetate + Orthophosphate (R00317, EC 3.6.1.7). Catalysed by acylphosphatase: THMC_1599.
(S)-Malate <=> Pyruvate. (S)-Malate + NAD+ <=> Pyruvate + CO2 + NADH + H+ (R00214, EC 1.1.1.38). Catalysed by malate dehydrogenase (oxaloacetate-decarboxylating): THMC_0555.
Acetyl-CoA => alpha-Isopropylmalate. alpha-Isopropylmalate + CoA <=> Acetyl-CoA + 3-Methyl-2-oxobutanoic acid + H2O (R01213, EC 2.3.3.13). Catalysed by 2-isopropylmalate synthase: THMC_0565, THMC_0566.
Phosphoenolpyruvate => Pyruvate. Nucleoside triphosphate + Pyruvate <=> NDP + Phosphoenolpyruvate (R02320, EC 2.7.1.40). Catalysed by pyruvate kinase: THMC_0215.
Oxaloacetate => Pyruvate. Oxaloacetate + 2 Sodium cation <=> Pyruvate + CO2 + 2 Sodium cation (R12212, EC 7.2.4.2). Catalysed by oxaloacetate decarboxylase (Na+ extruding) subunit alpha: THMC_0124; carboxybiotin decarboxylase: THMC_0902.
(S)-Malate <=> Fumarate. (S)-Malate <=> Fumarate + H2O (R01082, EC 4.2.1.2). Catalysed by fumarate hydratase subunit alpha: THMC_0553; fumarate hydratase subunit beta: THMC_0554.
(S)-Lactate <=> Pyruvate. (S)-Lactate + NAD+ <=> Pyruvate + NADH + H+ (R00703, EC 1.1.1.27). Catalysed by L-lactate dehydrogenase: THMC_1917.

Compounds on the reference map, across all species
Pyruvate; Acetyl-CoA; Acetate; Oxaloacetate; Succinate; Formate; Thiamin diphosphate; Phosphoenolpyruvate; Malonyl-CoA; Acetaldehyde; Fumarate; (S)-Malate; (S)-Lactate; Acetyl phosphate; (R)-Lactate; Acetoacetyl-CoA; (S)-Lactaldehyde; Ethanol; Methylglyoxal; (R)-Lactaldehyde; (R)-2-Hydroxybutane-1,2,4-tricarboxylate; (R)-2-Ethylmalate; alpha-Isopropylmalate; Acetylenedicarboxylate; (R)-S-Lactoylglutathione; 2-Hydroxyethylenedicarboxylate; 2-(alpha-Hydroxyethyl)thiamine diphosphate; Acetyl adenylate; 2-Propylmalate; Enzyme N6-(lipoyl)lysine; Enzyme N6-(dihydrolipoyl)lysine; [Dihydrolipoyllysine-residue acetyltransferase] S-acetyldihydrolipoyllysine

Modules complete in this genome
Phosphate acetyltransferase-acetate kinase pathway, acetyl-CoA => acetate (M00579)
Pyruvate oxidation, pyruvate => acetyl-CoA (M00307)

Related pathways
Glycolysis / Gluconeogenesis; Citrate cycle (TCA cycle); Fatty acid biosynthesis; Alanine, aspartate and glutamate metabolism; Glycine, serine and threonine metabolism; Valine, leucine and isoleucine biosynthesis; Lysine biosynthesis; Glyoxylate and dicarboxylate metabolism; Propanoate metabolism; Butanoate metabolism; Nicotinate and nicotinamide metabolism
